One subsystem of bin_143 (David-Lee86/min-com-choc), a genome-scale metabolic model of an organism or community that the file does not name: 9 reactions and 5 genes.

1. 3,4-Dihydroxy-2-butanone 4-phosphate synthase
   D-ribulose 5-phosphate -> H+ + formate + 1-deoxy-L-glycero-tetrulose 4-phosphate  (cytosol)
   Genes: bin_143_contig1_14316_15659_+

2. 6,7-Dimethyl-8-(1-D-ribityl)lumazine:6,7-dimethyl-8-(1-D-ribityl)
   5-amino-6-(D-ribitylamino)uracil + 1-deoxy-L-glycero-tetrulose 4-phosphate -> H+ + 6,7-dimethyl-8-(1-D-ribityl)lumazine + phosphate + 2 H2O  (cytosol)
   Genes: bin_143_contig1_15696_16181_+

3. 6,7-Dimethyl-8-(1-D-ribityl)lumazine:6,7-dimethyl-8-(1-D-ribityl)
   H+ + 2 6,7-dimethyl-8-(1-D-ribityl)lumazine -> 5-amino-6-(D-ribitylamino)uracil + riboflavin  (cytosol)
   Genes: bin_143_contig1_13909_14331_+

4. ATP:riboflavin 5'-phosphotransferase
   ATP + riboflavin -> FMN + ADP + H+  (cytosol)

5. ATP:FMN adenylyltransferase
   FMN + ATP + H+ <-> FAD + diphosphate  (cytosol)

6. GTP 7,8-8,9-dihydrolase (pyrophosphate-forming)
   4 H2O + GTP -> 3 H+ + 2 phosphate + 2,5-diamino-6-(5-phospho-D-ribosylamino)pyrimidin-4(3H)-one + formate  (cytosol)
   Genes: bin_143_contig1_14316_15659_+

7. 2,5-Diamino-6-hydroxy-4-(5-phosphoribosylamino)-pyrimidine
   H+ + H2O + 2,5-diamino-6-(5-phospho-D-ribosylamino)pyrimidin-4(3H)-one -> 5-amino-6-(5-phospho-D-ribosylamino)uracil + ammonium  (cytosol)
   Genes: (bin_143_contig1_13131_13748_+) or (bin_143_contig1_12698_13057_+)

8. 5-amino-6-(5-phosphoribitylamino)uracil:NADP+ 1'-oxidoreductase
   5-amino-6-(5-phospho-D-ribosylamino)uracil + NADPH + H+ -> 5-amino-6-(5-phospho-D-ribitylamino)uracil + NADP+  (cytosol)
   Genes: (bin_143_contig1_13131_13748_+) or (bin_143_contig1_12698_13057_+)

9. pyrimidine phosphatase
   5-amino-6-(5-phospho-D-ribitylamino)uracil + H2O -> 5-amino-6-(D-ribitylamino)uracil + phosphate  (cytosol)

Genes: bin_143_contig1_15696_16181_+, bin_143_contig1_14316_15659_+, bin_143_contig1_13909_14331_+, bin_143_contig1_13131_13748_+, bin_143_contig1_12698_13057_+

Subsystem: flavin biosynthesis I (bacteria and plants)